Benzoate degradation - Methanobacterium sp. ERen5
KEGG pathway meer00362
Organism: Methanobacterium sp. ERen5 (Prokaryotes > Archaea > Methanobacteriota > Methanobacterium)
Genes are placed on KEGG's reference pathway by orthology. The organism may not use every step.
Class: Metabolism > Xenobiotics biodegradation and metabolism

Reactions
- 2-Oxo-2,3-dihydrofuran-5-acetate => 3-Oxoadipate. 2-Oxo-2,3-dihydrofuran-5-acetate + H2O <=> 3-Oxoadipate (R02991, EC 3.1.1.24). Catalysed by 3-oxoadipate enol-lactonase: NKF70_10105.
- 2-Hydroxymuconate <=> gamma-Oxalocrotonate (R03966, EC 5.3.2.6). Catalysed by 4-oxalocrotonate tautomerase: NKF70_01285, NKF70_12120.
- 2-Carboxy-2,5-dihydro-5-oxofuran-2-acetate <=> 2-Oxo-2,3-dihydrofuran-5-acetate. 2-Carboxy-2,5-dihydro-5-oxofuran-2-acetate <=> 2-Oxo-2,3-dihydrofuran-5-acetate + CO2 (R03470, EC 4.1.1.44). Catalysed by 4-carboxymuconolactone decarboxylase: NKF70_07270, NKF70_09345.
- Acetoacetyl-CoA => Acetyl-CoA. 2 Acetyl-CoA <=> CoA + Acetoacetyl-CoA (R00238, EC 2.3.1.9). Catalysed by acetyl-CoA C-acetyltransferase: NKF70_13640.
